A KEGG organism pathway
Organism: Candidatus Reidiella endopervernicosa (Prokaryotes > Bacteria > other Gammaproteobacteria > Reidiella) (part 1 of 6)
The steps and any description are KEGG's general ones. This genome's genes are matched to them by orthology.

[Reaction sequence 1]
1) Acetyl-[acyl-carrier protein] + Malonyl-[acyl-carrier protein] <=> Acetoacetyl-[acp]. Acetyl-[acyl-carrier protein] + Malonyl-[acyl-carrier protein] <=> Acetoacetyl-[acp] + CO2 + Acyl-carrier protein (R04355, EC 2.3.1.179, 2.3.1.41). Catalysed by 3-oxoacyl-[acyl-carrier-protein] synthase I: fabB (HUE57_16890); 3-oxoacyl-[acyl-carrier-protein] synthase II: fabF (HUE57_11910).
2) Acetoacetyl-[acp] <=> (3R)-3-Hydroxybutanoyl-[acyl-carrier protein]. (3R)-3-Hydroxybutanoyl-[acyl-carrier protein] + NADP+ <=> Acetoacetyl-[acp] + NADPH + H+ (R04533, EC 1.1.1.100). Catalysed by 3-oxoacyl-[acyl-carrier protein] reductase: fabG (HUE57_11900).
3) (3R)-3-Hydroxybutanoyl-[acyl-carrier protein] <=> But-2-enoyl-[acyl-carrier protein]. (3R)-3-Hydroxybutanoyl-[acyl-carrier protein] <=> But-2-enoyl-[acyl-carrier protein] + H2O (R04428, EC 4.2.1.59). Catalysed by 3-hydroxyacyl-[acyl-carrier protein] dehydratase / trans-2-decenoyl-[acyl-carrier protein] isomerase: fabA (HUE57_16895); 3-hydroxyacyl-[acyl-carrier-protein] dehydratase: fabZ (HUE57_12925).
4) But-2-enoyl-[acyl-carrier protein] <=> Butyryl-[acp]. Butyryl-[acp] + NAD+ <=> But-2-enoyl-[acyl-carrier protein] + NADH + H+ (R04429, EC 1.3.1.9). Catalysed by enoyl-[acyl-carrier protein] reductase I: HUE57_08740. Alternatively: Butyryl-[acp] + NADP+ <=> But-2-enoyl-[acyl-carrier protein] + NADPH + H+ (R04430, EC 1.3.1.10). Catalysed by enoyl-[acyl-carrier protein] reductase I: HUE57_08740.
5) Butyryl-[acp] + Malonyl-[acyl-carrier protein] <=> 3-Oxohexanoyl-[acp]. Butyryl-[acp] + Malonyl-[acyl-carrier protein] <=> 3-Oxohexanoyl-[acp] + CO2 + Acyl-carrier protein (R04952, EC 2.3.1.179, 2.3.1.41). Catalysed by 3-oxoacyl-[acyl-carrier-protein] synthase I: fabB; 3-oxoacyl-[acyl-carrier-protein] synthase II: fabF.
6) 3-Oxohexanoyl-[acp] <=> (3R)-3-Hydroxyhexanoyl-[acyl-carrier protein]. (3R)-3-Hydroxyhexanoyl-[acyl-carrier protein] + NADP+ <=> 3-Oxohexanoyl-[acp] + NADPH + H+ (R04953, EC 1.1.1.100). Catalysed by 3-oxoacyl-[acyl-carrier protein] reductase: fabG.
7) (3R)-3-Hydroxyhexanoyl-[acyl-carrier protein] <=> trans-Hex-2-enoyl-[acp]. (3R)-3-Hydroxyhexanoyl-[acyl-carrier protein] <=> trans-Hex-2-enoyl-[acp] + H2O (R04954, EC 4.2.1.59). Catalysed by 3-hydroxyacyl-[acyl-carrier protein] dehydratase / trans-2-decenoyl-[acyl-carrier protein] isomerase: fabA; 3-hydroxyacyl-[acyl-carrier-protein] dehydratase: fabZ.
8) trans-Hex-2-enoyl-[acp] <=> Hexanoyl-[acp]. Hexanoyl-[acp] + NAD+ <=> trans-Hex-2-enoyl-[acp] + NADH + H+ (R04955, EC 1.3.1.9). Catalysed by enoyl-[acyl-carrier protein] reductase I: HUE57_08740. Alternatively: Hexanoyl-[acp] + NADP+ <=> trans-Hex-2-enoyl-[acp] + NADPH + H+ (R04956, EC 1.3.1.10). Catalysed by enoyl-[acyl-carrier protein] reductase I: HUE57_08740.
9) Hexanoyl-[acp] + Malonyl-[acyl-carrier protein] <=> 3-Oxooctanoyl-[acp]. Hexanoyl-[acp] + Malonyl-[acyl-carrier protein] <=> 3-Oxooctanoyl-[acp] + CO2 + Acyl-carrier protein (R04957, EC 2.3.1.179, 2.3.1.41). Catalysed by 3-oxoacyl-[acyl-carrier-protein] synthase I: fabB; 3-oxoacyl-[acyl-carrier-protein] synthase II: fabF.
10) 3-Oxooctanoyl-[acp] <=> (3R)-3-Hydroxyoctanoyl-[acyl-carrier protein]. (3R)-3-Hydroxyoctanoyl-[acyl-carrier protein] + NADP+ <=> 3-Oxooctanoyl-[acp] + NADPH + H+ (R04536, EC 1.1.1.100). Catalysed by 3-oxoacyl-[acyl-carrier protein] reductase: fabG.
11) (3R)-3-Hydroxyoctanoyl-[acyl-carrier protein] <=> trans-Oct-2-enoyl-[acp]. (3R)-3-Hydroxyoctanoyl-[acyl-carrier protein] <=> trans-Oct-2-enoyl-[acp] + H2O (R04537, EC 4.2.1.59). Catalysed by 3-hydroxyacyl-[acyl-carrier protein] dehydratase / trans-2-decenoyl-[acyl-carrier protein] isomerase: fabA; 3-hydroxyacyl-[acyl-carrier-protein] dehydratase: fabZ.
12) trans-Oct-2-enoyl-[acp] <=> Octanoyl-[acp]. Octanoyl-[acp] + NAD+ <=> trans-Oct-2-enoyl-[acp] + NADH + H+ (R04958, EC 1.3.1.9). Catalysed by enoyl-[acyl-carrier protein] reductase I: HUE57_08740. Alternatively: Octanoyl-[acp] + NADP+ <=> trans-Oct-2-enoyl-[acp] + NADPH + H+ (R04959, EC 1.3.1.10). Catalysed by enoyl-[acyl-carrier protein] reductase I: HUE57_08740.
13) Octanoyl-[acp] + Malonyl-[acyl-carrier protein] <=> 3-Oxodecanoyl-[acp]. Octanoyl-[acp] + Malonyl-[acyl-carrier protein] <=> 3-Oxodecanoyl-[acp] + CO2 + Acyl-carrier protein (R04960, EC 2.3.1.179, 2.3.1.41). Catalysed by 3-oxoacyl-[acyl-carrier-protein] synthase I: fabB; 3-oxoacyl-[acyl-carrier-protein] synthase II: fabF.
14) 3-Oxodecanoyl-[acp] <=> (3R)-3-Hydroxydecanoyl-[acyl-carrier protein]. (3R)-3-Hydroxydecanoyl-[acyl-carrier protein] + NADP+ <=> 3-Oxodecanoyl-[acp] + NADPH (R04534, EC 1.1.1.100). Catalysed by 3-oxoacyl-[acyl-carrier protein] reductase: fabG.
15) (3R)-3-Hydroxydecanoyl-[acyl-carrier protein] <=> trans-Dec-2-enoyl-[acp]. (3R)-3-Hydroxydecanoyl-[acyl-carrier protein] <=> trans-Dec-2-enoyl-[acp] + H2O (R04535, EC 4.2.1.59). Catalysed by 3-hydroxyacyl-[acyl-carrier protein] dehydratase / trans-2-decenoyl-[acyl-carrier protein] isomerase: fabA; 3-hydroxyacyl-[acyl-carrier-protein] dehydratase: fabZ.
16) trans-Dec-2-enoyl-[acp] <=> Decanoyl-[acp]. Decanoyl-[acp] + NAD+ <=> trans-Dec-2-enoyl-[acp] + NADH + H+ (R04961, EC 1.3.1.9). Catalysed by enoyl-[acyl-carrier protein] reductase I: HUE57_08740. Alternatively: Decanoyl-[acp] + NADP+ <=> trans-Dec-2-enoyl-[acp] + NADPH + H+ (R04962, EC 1.3.1.10). Catalysed by enoyl-[acyl-carrier protein] reductase I: HUE57_08740.
17) Decanoyl-[acp] + Malonyl-[acyl-carrier protein] <=> 3-Oxododecanoyl-[acp]. Decanoyl-[acp] + Malonyl-[acyl-carrier protein] <=> 3-Oxododecanoyl-[acp] + CO2 + Acyl-carrier protein (R04963, EC 2.3.1.179, 2.3.1.41). Catalysed by 3-oxoacyl-[acyl-carrier-protein] synthase I: fabB; 3-oxoacyl-[acyl-carrier-protein] synthase II: fabF.
18) 3-Oxododecanoyl-[acp] <=> (3R)-3-Hydroxydodecanoyl-[acyl-carrier protein]. (3R)-3-Hydroxydodecanoyl-[acyl-carrier protein] + NADP+ <=> 3-Oxododecanoyl-[acp] + NADPH + H+ (R04964, EC 1.1.1.100). Catalysed by 3-oxoacyl-[acyl-carrier protein] reductase: fabG.
19) (3R)-3-Hydroxydodecanoyl-[acyl-carrier protein] <=> trans-Dodec-2-enoyl-[acp]. (3R)-3-Hydroxydodecanoyl-[acyl-carrier protein] <=> trans-Dodec-2-enoyl-[acp] + H2O (R04965, EC 4.2.1.59). Catalysed by 3-hydroxyacyl-[acyl-carrier protein] dehydratase / trans-2-decenoyl-[acyl-carrier protein] isomerase: fabA; 3-hydroxyacyl-[acyl-carrier-protein] dehydratase: fabZ.
20) trans-Dodec-2-enoyl-[acp] <=> Dodecanoyl-[acyl-carrier protein]. Dodecanoyl-[acyl-carrier protein] + NAD+ <=> trans-Dodec-2-enoyl-[acp] + NADH + H+ (R04724, EC 1.3.1.9). Catalysed by enoyl-[acyl-carrier protein] reductase I: HUE57_08740. Alternatively: Dodecanoyl-[acyl-carrier protein] + NADP+ <=> trans-Dodec-2-enoyl-[acp] + NADPH + H+ (R04725, EC 1.3.1.10). Catalysed by enoyl-[acyl-carrier protein] reductase I: HUE57_08740.
21) Dodecanoyl-[acyl-carrier protein] + Malonyl-[acyl-carrier protein] <=> 3-Oxotetradecanoyl-[acp]. Dodecanoyl-[acyl-carrier protein] + Malonyl-[acyl-carrier protein] <=> 3-Oxotetradecanoyl-[acp] + CO2 + Acyl-carrier protein (R04726, EC 2.3.1.179, 2.3.1.41). Catalysed by 3-oxoacyl-[acyl-carrier-protein] synthase I: fabB; 3-oxoacyl-[acyl-carrier-protein] synthase II: fabF.
22) 3-Oxotetradecanoyl-[acp] <=> (3R)-3-Hydroxytetradecanoyl-[acyl-carrier protein]. (3R)-3-Hydroxytetradecanoyl-[acyl-carrier protein] + NADP+ <=> 3-Oxotetradecanoyl-[acp] + NADPH + H+ (R04566, EC 1.1.1.100). Catalysed by 3-oxoacyl-[acyl-carrier protein] reductase: fabG.
23) (3R)-3-Hydroxytetradecanoyl-[acyl-carrier protein] <=> trans-Tetradec-2-enoyl-[acp]. (3R)-3-Hydroxytetradecanoyl-[acyl-carrier protein] <=> trans-Tetradec-2-enoyl-[acp] + H2O (R04568, EC 4.2.1.59). Catalysed by 3-hydroxyacyl-[acyl-carrier protein] dehydratase / trans-2-decenoyl-[acyl-carrier protein] isomerase: fabA; 3-hydroxyacyl-[acyl-carrier-protein] dehydratase: fabZ.
24) trans-Tetradec-2-enoyl-[acp] <=> Tetradecanoyl-[acp]. Tetradecanoyl-[acp] + NAD+ <=> trans-Tetradec-2-enoyl-[acp] + NADH + H+ (R04966, EC 1.3.1.9). Catalysed by enoyl-[acyl-carrier protein] reductase I: HUE57_08740. Alternatively: Tetradecanoyl-[acp] + NADP+ <=> trans-Tetradec-2-enoyl-[acp] + NADPH + H+ (R04967, EC 1.3.1.10). Catalysed by enoyl-[acyl-carrier protein] reductase I: HUE57_08740.
25) Tetradecanoyl-[acp] + Malonyl-[acyl-carrier protein] <=> 3-Oxohexadecanoyl-[acp]. Tetradecanoyl-[acp] + Malonyl-[acyl-carrier protein] <=> 3-Oxohexadecanoyl-[acp] + CO2 + Acyl-carrier protein (R04968, EC 2.3.1.179, 2.3.1.41). Catalysed by 3-oxoacyl-[acyl-carrier-protein] synthase I: fabB; 3-oxoacyl-[acyl-carrier-protein] synthase II: fabF.
26) 3-Oxohexadecanoyl-[acp] <=> (3R)-3-Hydroxypalmitoyl-[acyl-carrier protein]. (3R)-3-Hydroxypalmitoyl-[acyl-carrier protein] + NADP+ <=> 3-Oxohexadecanoyl-[acp] + NADPH + H+ (R04543, EC 1.1.1.100). Catalysed by 3-oxoacyl-[acyl-carrier protein] reductase: fabG.
27) (3R)-3-Hydroxypalmitoyl-[acyl-carrier protein] <=> trans-Hexadec-2-enoyl-[acp]. (3R)-3-Hydroxypalmitoyl-[acyl-carrier protein] <=> trans-Hexadec-2-enoyl-[acp] + H2O (R04544, EC 4.2.1.59). Catalysed by 3-hydroxyacyl-[acyl-carrier protein] dehydratase / trans-2-decenoyl-[acyl-carrier protein] isomerase: fabA; 3-hydroxyacyl-[acyl-carrier-protein] dehydratase: fabZ.
28) trans-Hexadec-2-enoyl-[acp] <=> Hexadecanoyl-[acp]. Hexadecanoyl-[acp] + NAD+ <=> trans-Hexadec-2-enoyl-[acp] + NADH + H+ (R04969, EC 1.3.1.9). Catalysed by enoyl-[acyl-carrier protein] reductase I: HUE57_08740. Alternatively: Hexadecanoyl-[acp] + NADP+ <=> trans-Hexadec-2-enoyl-[acp] + NADPH + H+ (R04970, EC 1.3.1.10). Catalysed by enoyl-[acyl-carrier protein] reductase I: HUE57_08740.

[Reaction sequence 2]
1) Acetyl-CoA + Oxaloacetate <=> Citrate. Citrate + CoA <=> Acetyl-CoA + H2O + Oxaloacetate (R00351, EC 2.3.3.5). Catalysed by 2-methylcitrate synthase: HUE57_06925.
2) Citrate <=> Isocitrate. Citrate <=> cis-Aconitate + H2O (R01325, EC 4.2.1.3). Catalysed by aconitate hydratase 2 / 2-methylisocitrate dehydratase: acnB (HUE57_10775). Then: Isocitrate <=> cis-Aconitate + H2O (R01900, EC 4.2.1.3). Catalysed by aconitate hydratase 2 / 2-methylisocitrate dehydratase: acnB. Alternatively: Citrate <=> Isocitrate (R01324, EC 4.2.1.3). Catalysed by aconitate hydratase 2 / 2-methylisocitrate dehydratase: acnB.
3) Isocitrate <=> 2-Oxoglutarate. Isocitrate + NADP+ <=> Oxalosuccinate + NADPH + H+ (R01899, EC 1.1.1.42). Catalysed by isocitrate dehydrogenase: icd (HUE57_12770). Then: Oxalosuccinate <=> 2-Oxoglutarate + CO2 (R00268, EC 1.1.1.42). Catalysed by isocitrate dehydrogenase: icd. Alternatively: Isocitrate + NADP+ <=> 2-Oxoglutarate + CO2 + NADPH + H+ (R00267, EC 1.1.1.42). Catalysed by isocitrate dehydrogenase: icd.
4) 2-Oxoglutarate + Enzyme N6-(lipoyl)lysine => [Dihydrolipoyllysine-residue succinyltransferase] S-succinyldihydrolipoyllysine. 2-Oxoglutarate + Thiamin diphosphate <=> 3-Carboxy-1-hydroxypropyl-ThPP + CO2 (R00621, EC 1.2.4.2). Catalysed by 2-oxoglutarate dehydrogenase E1 component: HUE57_08135. Then: 3-Carboxy-1-hydroxypropyl-ThPP + Enzyme N6-(lipoyl)lysine <=> [Dihydrolipoyllysine-residue succinyltransferase] S-succinyldihydrolipoyllysine + Thiamin diphosphate (R03316, EC 1.2.4.2). Catalysed by 2-oxoglutarate dehydrogenase E1 component: HUE57_08135. Alternatively: 2-Oxoglutarate + Enzyme N6-(lipoyl)lysine <=> [Dihydrolipoyllysine-residue succinyltransferase] S-succinyldihydrolipoyllysine + CO2 (R01700, EC 1.2.4.2). Catalysed by 2-oxoglutarate dehydrogenase E1 component: HUE57_08135.
5) [Dihydrolipoyllysine-residue succinyltransferase] S-succinyldihydrolipoyllysine => Succinyl-CoA + Enzyme N6-(dihydrolipoyl)lysine. Succinyl-CoA + Enzyme N6-(dihydrolipoyl)lysine <=> CoA + [Dihydrolipoyllysine-residue succinyltransferase] S-succinyldihydrolipoyllysine (R02570, EC 2.3.1.61). Catalysed by 2-oxoglutarate dehydrogenase E2 component (dihydrolipoamide succinyltransferase): odhB (HUE57_08140).
6) Enzyme N6-(dihydrolipoyl)lysine <=> Enzyme N6-(lipoyl)lysine. Enzyme N6-(dihydrolipoyl)lysine + NAD+ <=> Enzyme N6-(lipoyl)lysine + NADH + H+ (R07618, EC 1.8.1.4). Catalysed by dihydrolipoyl dehydrogenase: lpdA (HUE57_08145), HUE57_15950.
Alternative to steps 4-5: 2-Oxoglutarate <=> Succinyl-CoA. 2 Reduced ferredoxin + Succinyl-CoA + CO2 + 2 H+ <=> 2 Oxidized ferredoxin + 2-Oxoglutarate + CoA (R01197, EC 1.2.7.11, 1.2.7.3). Catalysed by 2-oxoglutarate/2-oxoacid ferredoxin oxidoreductase subunit beta: HUE57_12105.
7) Succinyl-CoA <=> Succinate. ATP + Succinate + CoA <=> ADP + Orthophosphate + Succinyl-CoA (R00405, EC 6.2.1.5). Catalysed by succinyl-CoA synthetase alpha subunit: sucD (HUE57_12080); succinyl-CoA synthetase beta subunit: sucC (HUE57_12085).
8) Succinate <=> Fumarate. Quinone + Succinate <=> Hydroquinone + Fumarate (R02164, EC 1.3.5.1). Catalysed by succinate dehydrogenase flavoprotein subunit: sdhA (HUE57_12705); succinate dehydrogenase iron-sulfur subunit: HUE57_12700; succinate dehydrogenase cytochrome b subunit: sdhC (HUE57_12715); succinate dehydrogenase membrane anchor subunit: sdhD (HUE57_12710).
9) Fumarate <=> (S)-Malate. (S)-Malate <=> Fumarate + H2O (R01082, EC 4.2.1.2). Catalysed by fumarate hydratase, class I: HUE57_15660.
10) (S)-Malate <=> Oxaloacetate. (S)-Malate + NAD+ <=> Oxaloacetate + NADH + H+ (R00342, EC 1.1.1.37). Catalysed by malate dehydrogenase: HUE57_12040, HUE57_12045. Alternatively: (S)-Malate + Quinone <=> Oxaloacetate + Hydroquinone (R00361, EC 1.1.5.4). Catalysed by malate dehydrogenase (quinone): HUE57_00010.

[Reaction sequence 3 (genes listed for only part of it)]
1) GTP <=> Formamidopyrimidine nucleoside triphosphate. GTP + H2O <=> Formamidopyrimidine nucleoside triphosphate (R00428, EC 3.5.4.16). Catalysed by GTP cyclohydrolase IB: HUE57_14890.
2) Formamidopyrimidine nucleoside triphosphate <=> 2,5-Diaminopyrimidine nucleoside triphosphate. Formamidopyrimidine nucleoside triphosphate + H2O <=> 2,5-Diaminopyrimidine nucleoside triphosphate + Formate (R05046, EC 3.5.4.16). Catalysed by GTP cyclohydrolase IB: HUE57_14890.
3) 2,5-Diaminopyrimidine nucleoside triphosphate <=> 2,5-Diamino-6-(5'-triphosphoryl-3',4'-trihydroxy-2'-oxopentyl)-amino-4-oxopyrimidine (R05048, EC 3.5.4.16). Catalysed by GTP cyclohydrolase IB: HUE57_14890.
4) 2,5-Diamino-6-(5'-triphosphoryl-3',4'-trihydroxy-2'-oxopentyl)-amino-4-oxopyrimidine <=> 7,8-Dihydroneopterin 3'-triphosphate. 7,8-Dihydroneopterin 3'-triphosphate + H2O <=> 2,5-Diamino-6-(5'-triphosphoryl-3',4'-trihydroxy-2'-oxopentyl)-amino-4-oxopyrimidine (R04639, EC 3.5.4.16). Catalysed by GTP cyclohydrolase IB: HUE57_14890.
5) 7,8-Dihydroneopterin 3'-triphosphate <=> Dihydroneopterin phosphate. 7,8-Dihydroneopterin 3'-triphosphate + H2O <=> Dihydroneopterin phosphate + Diphosphate (R04638, EC 3.6.1.67). Catalysed by dihydroneopterin triphosphate diphosphatase: nudB (HUE57_15185).
6) Dihydroneopterin phosphate <=> 7,8-Dihydroneopterin. Reaction R04621. No gene is listed for this step.
7) 7,8-Dihydroneopterin <=> 6-(Hydroxymethyl)-7,8-dihydropterin. 7,8-Dihydroneopterin <=> Glycolaldehyde + 6-(Hydroxymethyl)-7,8-dihydropterin (R03504, EC 4.1.2.25). Catalysed by 7,8-dihydroneopterin aldolase/epimerase/oxygenase: folB (HUE57_00745).
8) 6-(Hydroxymethyl)-7,8-dihydropterin <=> 6-Hydroxymethyl-7,8-dihydropterin diphosphate. ATP + 6-(Hydroxymethyl)-7,8-dihydropterin <=> AMP + 6-Hydroxymethyl-7,8-dihydropterin diphosphate (R03503, EC 2.7.6.3). Catalysed by 2-amino-4-hydroxy-6-hydroxymethyldihydropteridine diphosphokinase: folK (HUE57_00740), folK (HUE57_07995).
9) From the product of step 7: 6-(Hydroxymethyl)-7,8-dihydropterin <=> Dihydropteroate. 6-(Hydroxymethyl)-7,8-dihydropterin + 4-Aminobenzoate <=> Dihydropteroate + H2O (R03066, EC 2.5.1.15). Catalysed by dihydropteroate synthase: folP (HUE57_09455).
10) From the product of step 8: 6-Hydroxymethyl-7,8-dihydropterin diphosphate <=> Dihydropteroate. 6-Hydroxymethyl-7,8-dihydropterin diphosphate + 4-Aminobenzoate <=> Diphosphate + Dihydropteroate (R03067, EC 2.5.1.15). Catalysed by dihydropteroate synthase: folP.
11) Dihydropteroate <=> Dihydrofolate. ATP + Dihydropteroate + L-Glutamate <=> ADP + Orthophosphate + Dihydrofolate (R02237, EC 6.3.2.12, 6.3.2.17). Catalysed by dihydrofolate synthase / folylpolyglutamate synthase: folC (HUE57_08585).
12) Dihydrofolate <=> Tetrahydrofolate. Tetrahydrofolate + NAD+ <=> Dihydrofolate + NADH + H+ (R00936, EC 1.5.1.3). Catalysed by dihydrofolate reductase: folA (HUE57_06185). Alternatively: Tetrahydrofolate + NADP+ <=> Dihydrofolate + NADPH + H+ (R00939, EC 1.5.1.3). Catalysed by dihydrofolate reductase: folA.

[Reaction sequence 4]
1) Pyruvate <=> (S)-2-Acetolactate. (S)-2-Acetolactate + CO2 <=> 2 Pyruvate (R00226, EC 2.2.1.6). Catalysed by acetolactate synthase I/II/III large subunit: HUE57_00470, HUE57_15610; acetolactate synthase I/III small subunit: ilvN (HUE57_15605).
2) (S)-2-Acetolactate <=> 3-Hydroxy-3-methyl-2-oxobutanoic acid (R05071, EC 1.1.1.86). Catalysed by ketol-acid reductoisomerase: ilvC (HUE57_15600).
3) 3-Hydroxy-3-methyl-2-oxobutanoic acid => (R)-2,3-Dihydroxy-3-methylbutanoate. (R)-2,3-Dihydroxy-3-methylbutanoate + NADP+ <=> 3-Hydroxy-3-methyl-2-oxobutanoic acid + NADPH + H+ (R04440, EC 1.1.1.86). Catalysed by ketol-acid reductoisomerase: ilvC.
Alternative to steps 2-3: (S)-2-Acetolactate => (R)-2,3-Dihydroxy-3-methylbutanoate. (R)-2,3-Dihydroxy-3-methylbutanoate + NADP+ <=> (S)-2-Acetolactate + NADPH + H+ (R04439, EC 1.1.1.86). Catalysed by ketol-acid reductoisomerase: ilvC.
4) (R)-2,3-Dihydroxy-3-methylbutanoate <=> 3-Methyl-2-oxobutanoic acid. (R)-2,3-Dihydroxy-3-methylbutanoate <=> 3-Methyl-2-oxobutanoic acid + H2O (R04441, EC 4.2.1.9). Catalysed by dihydroxy-acid dehydratase: ilvD (HUE57_16105).
5) 3-Methyl-2-oxobutanoic acid <=> L-Valine. L-Valine + 2-Oxoglutarate <=> 3-Methyl-2-oxobutanoic acid + L-Glutamate (R01214, EC 2.6.1.42). Catalysed by branched-chain amino acid aminotransferase: HUE57_18035.
6) New starting compound: 2-Oxobutanoate <=> (S)-2-Aceto-2-hydroxybutanoate. Pyruvate + 2-Oxobutanoate <=> (S)-2-Aceto-2-hydroxybutanoate + CO2 (R08648, EC 2.2.1.6). Catalysed by acetolactate synthase I/II/III large subunit: HUE57_00470, HUE57_15610; acetolactate synthase I/III small subunit: ilvN.
7) (S)-2-Aceto-2-hydroxybutanoate <=> (R)-3-Hydroxy-3-methyl-2-oxopentanoate (R05069, EC 1.1.1.86). Catalysed by ketol-acid reductoisomerase: ilvC.
8) (R)-3-Hydroxy-3-methyl-2-oxopentanoate => (R)-2,3-Dihydroxy-3-methylpentanoate. (R)-2,3-Dihydroxy-3-methylpentanoate + NADP+ <=> (R)-3-Hydroxy-3-methyl-2-oxopentanoate + NADPH + H+ (R05068, EC 1.1.1.86). Catalysed by ketol-acid reductoisomerase: ilvC.
9) (R)-2,3-Dihydroxy-3-methylpentanoate <=> (S)-3-Methyl-2-oxopentanoic acid. (R)-2,3-Dihydroxy-3-methylpentanoate <=> (S)-3-Methyl-2-oxopentanoic acid + H2O (R05070, EC 4.2.1.9). Catalysed by dihydroxy-acid dehydratase: ilvD.
10) (S)-3-Methyl-2-oxopentanoic acid <=> L-Isoleucine. L-Isoleucine + 2-Oxoglutarate <=> (S)-3-Methyl-2-oxopentanoic acid + L-Glutamate (R02199, EC 2.6.1.42). Catalysed by branched-chain amino acid aminotransferase: HUE57_18035.

[Reaction sequence 5]
1) L-Glutamate <=> L-Glutamyl-tRNA(Glu). tRNA(Glu) + L-Glutamate + ATP <=> L-Glutamyl-tRNA(Glu) + Diphosphate + AMP (R05578, EC 6.1.1.17). Catalysed by glutamyl-tRNA synthetase: gltX (HUE57_08920).
2) L-Glutamyl-tRNA(Glu) <=> (S)-4-Amino-5-oxopentanoate. L-Glutamyl-tRNA(Glu) + NADPH + H+ <=> (S)-4-Amino-5-oxopentanoate + tRNA(Glu) + NADP+ (R04109, EC 1.2.1.70). Catalysed by glutamyl-tRNA reductase: HUE57_06635.
3) (S)-4-Amino-5-oxopentanoate <=> 5-Aminolevulinate. 5-Aminolevulinate <=> (S)-4-Amino-5-oxopentanoate (R02272, EC 5.4.3.8). Catalysed by glutamate-1-semialdehyde 2,1-aminomutase: hemL (HUE57_06840).
4) 5-Aminolevulinate <=> Porphobilinogen. 2 5-Aminolevulinate <=> Porphobilinogen + 2 H2O (R00036, EC 4.2.1.24). Catalysed by porphobilinogen synthase: hemB (HUE57_02465).
5) Porphobilinogen <=> Hydroxymethylbilane. 4 Porphobilinogen + H2O <=> Hydroxymethylbilane + 4 Ammonia (R00084, EC 2.5.1.61). Catalysed by hydroxymethylbilane synthase: hemC (HUE57_03955).
6) Hydroxymethylbilane <=> Uroporphyrinogen III. Hydroxymethylbilane <=> Uroporphyrinogen III + H2O (R03165, EC 4.2.1.75). Catalysed by uroporphyrinogen-III synthase: HUE57_03960.
7) Uroporphyrinogen III <=> Coproporphyrinogen III. Uroporphyrinogen III <=> Coproporphyrinogen III + 4 CO2 (R03197, EC 4.1.1.37). Catalysed by uroporphyrinogen decarboxylase: hemE (HUE57_04760).
8) Coproporphyrinogen III <=> Protoporphyrinogen IX. Coproporphyrinogen III + Oxygen <=> Protoporphyrinogen IX + 2 CO2 + 2 H2O (R03220, EC 1.3.3.3). Catalysed by coproporphyrinogen III oxidase: hemF (HUE57_02425). Alternatively: Coproporphyrinogen III + 2 S-Adenosyl-L-methionine <=> Protoporphyrinogen IX + 2 CO2 + 2 L-Methionine + 2 5'-Deoxyadenosine (R06895, EC 1.3.98.3). Catalysed by oxygen-independent coproporphyrinogen III oxidase: hemN (HUE57_08485).
9) Protoporphyrinogen IX <=> Protoporphyrin. Protoporphyrinogen IX + 3 Acceptor <=> Protoporphyrin + 3 Reduced acceptor (R12605, EC 1.3.99.-). Catalysed by protoporphyrinogen IX oxidase: hemJ (HUE57_06885).
10) Protoporphyrin <=> Heme. Protoporphyrin + Fe2+ <=> Heme + 2 H+ (R00310, EC 4.98.1.1). Catalysed by protoporphyrin/coproporphyrin ferrochelatase: HUE57_04735.

[Reaction sequence 6]
1) 5-Phospho-alpha-D-ribose 1-diphosphate <=> 1-(5-Phospho-D-ribosyl)-ATP. 1-(5-Phospho-D-ribosyl)-ATP + Diphosphate <=> ATP + 5-Phospho-alpha-D-ribose 1-diphosphate (R01071, EC 2.4.2.17). Catalysed by ATP phosphoribosyltransferase: HUE57_07630; ATP phosphoribosyltransferase regulatory subunit: HUE57_08105.
2) 1-(5-Phospho-D-ribosyl)-ATP <=> Phosphoribosyl-AMP. 1-(5-Phospho-D-ribosyl)-ATP + H2O <=> Phosphoribosyl-AMP + Diphosphate (R04035, EC 3.6.1.31). Catalysed by phosphoribosyl-ATP pyrophosphohydrolase: HUE57_00945.
3) Phosphoribosyl-AMP <=> 5-(5-Phospho-D-ribosylaminoformimino)-1-(5-phosphoribosyl)-imidazole-4-carboxamide. Phosphoribosyl-AMP + H2O <=> 5-(5-Phospho-D-ribosylaminoformimino)-1-(5-phosphoribosyl)-imidazole-4-carboxamide (R04037, EC 3.5.4.19). Catalysed by phosphoribosyl-AMP cyclohydrolase: hisI (HUE57_00950).
4) 5-(5-Phospho-D-ribosylaminoformimino)-1-(5-phosphoribosyl)-imidazole-4-carboxamide <=> N-(5'-Phospho-D-1'-ribulosylformimino)-5-amino-1-(5''-phospho-D-ribosyl)-4-imidazolecarboxamide (R04640, EC 5.3.1.16). Catalysed by phosphoribosylformimino-5-aminoimidazole carboxamide ribotide isomerase: hisA (HUE57_00960).
5) N-(5'-Phospho-D-1'-ribulosylformimino)-5-amino-1-(5''-phospho-D-ribosyl)-4-imidazolecarboxamide <=> D-erythro-1-(Imidazol-4-yl)glycerol 3-phosphate. N-(5'-Phospho-D-1'-ribulosylformimino)-5-amino-1-(5''-phospho-D-ribosyl)-4-imidazolecarboxamide + L-Glutamine <=> D-erythro-1-(Imidazol-4-yl)glycerol 3-phosphate + 1-(5'-Phosphoribosyl)-5-amino-4-imidazolecarboxamide + L-Glutamate (R04558, EC 4.3.2.10). Catalysed by imidazole glycerol-phosphate synthase subunit HisF: hisF (HUE57_00955); imidazole glycerol-phosphate synthase subunit HisH: hisH (HUE57_00965).
6) D-erythro-1-(Imidazol-4-yl)glycerol 3-phosphate <=> 3-(Imidazol-4-yl)-2-oxopropyl phosphate. D-erythro-1-(Imidazol-4-yl)glycerol 3-phosphate <=> 3-(Imidazol-4-yl)-2-oxopropyl phosphate + H2O (R03457, EC 4.2.1.19). Catalysed by imidazoleglycerol-phosphate dehydratase: hisB (HUE57_00970).
7) 3-(Imidazol-4-yl)-2-oxopropyl phosphate <=> L-Histidinol phosphate. L-Histidinol phosphate + 2-Oxoglutarate <=> 3-(Imidazol-4-yl)-2-oxopropyl phosphate + L-Glutamate (R03243, EC 2.6.1.9). Catalysed by histidinol-phosphate aminotransferase: HUE57_07640, HUE57_10450.
8) L-Histidinol phosphate <=> L-Histidinol. L-Histidinol phosphate + H2O <=> L-Histidinol + Orthophosphate (R03013, EC 3.1.3.15). Catalysed by histidinol-phosphatase: HUE57_16175.
9) L-Histidinol <=> L-Histidinal. L-Histidinol + NAD+ <=> L-Histidinal + NADH + H+ (R03012, EC 1.1.1.23). Catalysed by histidinol dehydrogenase: hisD (HUE57_07635).
10) L-Histidinal <=> L-Histidine. L-Histidinal + H2O + NAD+ <=> L-Histidine + NADH + H+ (R01163, EC 1.1.1.23). Catalysed by histidinol dehydrogenase: hisD.

[Reaction sequence 7]
1) alpha-D-Glucose <=> alpha-D-Glucose 6-phosphate. ATP + alpha-D-Glucose <=> ADP + alpha-D-Glucose 6-phosphate (R01786, EC 2.7.1.2). Catalysed by glucokinase: HUE57_06225.
2) alpha-D-Glucose 6-phosphate <=> D-Fructose 6-phosphate (R13199, EC 5.3.1.9). Catalysed by glucose-6-phosphate isomerase: pgi (HUE57_08040).
3) D-Fructose 6-phosphate <=> D-Fructose 1,6-bisphosphate. ATP + D-Fructose 6-phosphate <=> ADP + D-Fructose 1,6-bisphosphate (R00756, EC 2.7.1.11). Catalysed by ATP-dependent phosphofructokinase / diphosphate-dependent phosphofructokinase: HUE57_17995.
4) D-Fructose 1,6-bisphosphate <=> Glycerone phosphate + D-Glyceraldehyde 3-phosphate (R01068, EC 4.1.2.13). Catalysed by fructose-bisphosphate aldolase, class II: HUE57_00160, HUE57_04370.
5) Glycerone phosphate <=> D-Glyceraldehyde 3-phosphate. D-Glyceraldehyde 3-phosphate <=> Glycerone phosphate (R01015, EC 5.3.1.1). Catalysed by triosephosphate isomerase (TIM): HUE57_09465.
6) D-Glyceraldehyde 3-phosphate <=> 3-Phospho-D-glyceroyl phosphate. D-Glyceraldehyde 3-phosphate + Orthophosphate + NAD+ <=> 3-Phospho-D-glyceroyl phosphate + NADH + H+ (R01061, EC 1.2.1.12). Catalysed by glyceraldehyde 3-phosphate dehydrogenase (phosphorylating): gap (HUE57_00175).
7) 3-Phospho-D-glyceroyl phosphate <=> 3-Phospho-D-glycerate. ATP + 3-Phospho-D-glycerate <=> ADP + 3-Phospho-D-glyceroyl phosphate (R01512, EC 2.7.2.3). Catalysed by phosphoglycerate kinase: HUE57_00170.
8) 3-Phospho-D-glycerate <=> 2-Phospho-D-glycerate. 2-Phospho-D-glycerate <=> 3-Phospho-D-glycerate (R01518, EC 5.4.2.12). Catalysed by 2,3-bisphosphoglycerate-independent phosphoglycerate mutase: HUE57_03380.
9) 2-Phospho-D-glycerate <=> Phosphoenolpyruvate. 2-Phospho-D-glycerate <=> Phosphoenolpyruvate + H2O (R00658, EC 4.2.1.11). Catalysed by enolase 1/2/3: eno (HUE57_12880).
10) Phosphoenolpyruvate <=> Pyruvate. ATP + Pyruvate <=> ADP + Phosphoenolpyruvate (R00200, EC 2.7.1.40). Catalysed by pyruvate kinase: pyk (HUE57_00165), pyk (HUE57_01555).

[Reaction sequence 8]
1) L-Aspartate <=> 4-Phospho-L-aspartate. ATP + L-Aspartate <=> ADP + 4-Phospho-L-aspartate (R00480, EC 2.7.2.4). Catalysed by aspartate kinase: HUE57_14380.
2) 4-Phospho-L-aspartate <=> L-Aspartate 4-semialdehyde. L-Aspartate 4-semialdehyde + Orthophosphate + NADP+ <=> 4-Phospho-L-aspartate + NADPH + H+ (R02291, EC 1.2.1.11). Catalysed by aspartate-semialdehyde dehydrogenase: asd (HUE57_08545), HUE57_08550.
3) L-Aspartate 4-semialdehyde <=> (2S,4S)-4-Hydroxy-2,3,4,5-tetrahydrodipicolinate. L-Aspartate 4-semialdehyde + Pyruvate <=> (2S,4S)-4-Hydroxy-2,3,4,5-tetrahydrodipicolinate + H2O (R10147, EC 4.3.3.7). Catalysed by 4-hydroxy-tetrahydrodipicolinate synthase: HUE57_15005.
4) (2S,4S)-4-Hydroxy-2,3,4,5-tetrahydrodipicolinate <=> 2,3,4,5-Tetrahydrodipicolinate. 2,3,4,5-Tetrahydrodipicolinate + NAD+ + H2O <=> (2S,4S)-4-Hydroxy-2,3,4,5-tetrahydrodipicolinate + NADH + H+ (R04198, EC 1.17.1.8). Catalysed by 4-hydroxy-tetrahydrodipicolinate reductase: dapB (HUE57_09395). Alternatively: 2,3,4,5-Tetrahydrodipicolinate + NADP+ + H2O <=> (2S,4S)-4-Hydroxy-2,3,4,5-tetrahydrodipicolinate + NADPH + H+ (R04199, EC 1.17.1.8). Catalysed by 4-hydroxy-tetrahydrodipicolinate reductase: dapB.
5) 2,3,4,5-Tetrahydrodipicolinate <=> N-Succinyl-2-L-amino-6-oxoheptanedioate. Succinyl-CoA + 2,3,4,5-Tetrahydrodipicolinate + H2O <=> CoA + N-Succinyl-2-L-amino-6-oxoheptanedioate (R04365, EC 2.3.1.117). Catalysed by 2,3,4,5-tetrahydropyridine-2,6-dicarboxylate N-succinyltransferase: dapD (HUE57_13080).
6) N-Succinyl-2-L-amino-6-oxoheptanedioate <=> N-Succinyl-LL-2,6-diaminoheptanedioate. N-Succinyl-LL-2,6-diaminoheptanedioate + 2-Oxoglutarate <=> N-Succinyl-2-L-amino-6-oxoheptanedioate + L-Glutamate (R04475, EC 2.6.1.17). Catalysed by acetylornithine/N-succinyldiaminopimelate aminotransferase: HUE57_02170, HUE57_16065; N-succinyldiaminopimelate aminotransferase: dapC (HUE57_13075).
7) N-Succinyl-LL-2,6-diaminoheptanedioate <=> LL-2,6-Diaminoheptanedioate. N-Succinyl-LL-2,6-diaminoheptanedioate + H2O <=> Succinate + LL-2,6-Diaminoheptanedioate (R02734, EC 3.5.1.18). Catalysed by succinyl-diaminopimelate desuccinylase: dapE (HUE57_11850).
8) LL-2,6-Diaminoheptanedioate <=> meso-2,6-Diaminoheptanedioate (R02735, EC 5.1.1.7). Catalysed by diaminopimelate epimerase: dapF (HUE57_03305).
9) meso-2,6-Diaminoheptanedioate <=> L-Lysine. meso-2,6-Diaminoheptanedioate <=> L-Lysine + CO2 (R00451, EC 4.1.1.20). Catalysed by diaminopimelate decarboxylase: lysA (HUE57_03285).

[Reaction sequence 9]
1) Malonyl-[acyl-carrier protein] <=> Malonyl-[acp] methyl ester. S-Adenosyl-L-methionine + Malonyl-[acyl-carrier protein] <=> S-Adenosyl-L-homocysteine + Malonyl-[acp] methyl ester (R09543, EC 2.1.1.197). Catalysed by malonyl-CoA O-methyltransferase: bioC (HUE57_05010).

Name of this pathway: Metabolic pathways - Candidatus Reidiella endopervernicosa
KEGG pathway rev01100
Class: Pathway map
